Model Exported from COBRA Toolbox (CarolinSchulte/bacteroid-metabolism): Methionine, cysteine, homoserine metabolism
Organism: an organism or community that the file does not name
10 reactions and 11 genes.

- 3 H2O + 3 NADP + H2S <=> 3 NADPH + 4 H+ + Sulfite in the cytosol_0. hydrogen-sulfide:NADP+ oxidoreductase (EC 1.8.1.2), encoded by RL_RS11845. CysI detected in bacteroid proteome; insertions detrimental for bacteroids according to Wheatley et al. 2020
- H2S + O-Acetyl-L-serine => Acetate + L-Cysteine in the cytosol_0. cysteine synthase (EC 2.5.1.47), encoded by RL_RS01775 or RL_RS10270. CysK and CysB detected in bacteroid proteome
- H2S + O-Acetyl-L-homoserine <=> Acetate + Homocysteine in the cytosol_0. O-acetylhomoserine (thiol)-lyase (homocysteine synthase) (EC 2.5.1.49), encoded by RL_RS08715. CysD detected in bacteroid proteome
- Homocysteine + 5-Methyltetrahydrofolate <=> L-Methionine + Tetrahydrofolate in the cytosol_0. methionine synthase (EC 2.1.1.13), encoded by RL_RS17305. MetH detected in bacteroid proteome; gene essential for growth on minimal media according to Wheatley et al. 2017
- NADP + 5-Methyltetrahydrofolate <=> NADPH + H+ + 5-10-Methylenetetrahydrofolate in the cytosol_0. 5-methyltetrahydrofolate:NADP+ oxidoreductase (EC 1.5.1.20), encoded by RL_RS17150. MetF detected in bacteroid proteome; insertions cause growth defects on minimal media according to Wheatley et al. 2017
- Acetyl-CoA + L-Homoserine => CoA + O-Acetyl-L-homoserine in the cytosol_0. homoserine O-acetyltransferase (EC 2.3.1.31), encoded by RL_RS28060. MetX detected in bacteroid proteome; gene 23-fold up-regulated
- Succinyl-CoA + L-Homoserine => CoA + O-Succinyl-L-homoserine in the cytosol_0. homoserine O-succinyltransferase (EC 2.3.1.46), encoded by RL_RS28060. MetX detected in bacteroid proteome; gene 23-fold up-regulated
- H2S + O-Succinyl-L-homoserine => Succinate + Homocysteine in the cytosol_0. O-succinylhomoserine sulfhydrylase (EC 2.5.1.48), encoded by RL_RS02910. MetZ detected in bacteroid proteome; gene essential for growth on minimal media according to Wheatley et al. 2017
- ATP + Sulfate + H+ <=> PPi + APS in the cytosol_0. ATP:sulfate adenylyltransferase (EC 2.7.7.4), encoded by RL_RS06580 or RL_RS06575. CysD and CysI detected in bateroid proteome
- APS => AMP + Sulfite in the cytosol_0. adenosine-5-phosphate-sulfite-oxidized-thioredoxin-oxidoreductase (EC 1.8.4.8), encoded by RL_RS06585. Protein encoded by RL_RS06586 detected in bacteroid proteome; reaction normally uses thioredoxin as an electron carrier; insertions cause growth defects on minimal media according to Wheatley et al. 2017